One subsystem of Model Exported from COBRA Toolbox (emilpaulitz/PCM), a genome-scale metabolic model of an organism or community that the file does not name: 4 reactions and 4 genes.

1. Gln synthetase, EC 6.3.1.2
   Adenosine 5-triphosphate + Glutamate + Ammonia + 1.55063 prot_G01506 -> Adenosine 5-diphosphate + Orthophosphate + Glutamine + H+, proton  (chloroplast)
   Genes: ATBla_1_5G35910

2. L-glutamate:ferredoxin oxidoreductase (transaminating), EC 1.4.7.1
   alpha-Ketoglutarate, 2-Oxoglutarate + Glutamine + 2 H+, proton + 2 Reduced ferredoxin + 0.30047 prot_G00470 -> 2 Glutamate + 2 Oxidized ferredoxin  (chloroplast)
   Genes: ATBla_1_2G40390

3. L-glutamate:ferredoxin oxidoreductase (transaminating), EC 1.4.7.1
   alpha-Ketoglutarate, 2-Oxoglutarate + Glutamine + 2 H+, proton + 2 Reduced ferredoxin + 0.298901 prot_G01511 -> 2 Glutamate + 2 Oxidized ferredoxin  (chloroplast)
   Genes: ATBla_1_5G13020

4. L-glutamate:ferredoxin oxidoreductase (transaminating), EC 1.4.7.1
   alpha-Ketoglutarate, 2-Oxoglutarate + Glutamine + 2 H+, proton + 2 Reduced ferredoxin + 0.40953 prot_G01282 -> 2 Glutamate + 2 Oxidized ferredoxin  (chloroplast)
   Genes: ATBla_1_5G52220

Genes: ATBla_1_5G35910, ATBla_1_2G40390, ATBla_1_5G13020, ATBla_1_5G52220

Subsystem: MetaCyc:ammonia assimilation cycle II